One subsystem of 1759399.3 (emmamglass/PATHGENN), a genome-scale metabolic model of Streptococcus sp. A12: 11 reactions and 17 genes.
The model file names no subsystems; reactions are grouped by the subsystem or pathway that their identifiers have in BiGG, VMH, KEGG or MetaCyc, so a group may be only a fragment of its pathway.
Identifiers like stra:ATM98_03235 are KEGG genes, often of other species, which seem to stand in for this genome's matching genes.

1. 1,4-alpha-D-Glucan:orthophosphate alpha-D-glucosyltransferase, EC 2.4.1.1
   Glucose-1-phosphate + Amylose <=> Phosphate + Starch  (cytosol)
   Genes: stra:ATM98_03235 or stra:ATM98_06635 or stra:ATM98_06670 or srq:SR187_5610 or stra:ATM98_06640 or let:O77CONTIG1_04657 or pfu:PF1108

2. Protein-N(pai)-phosphohistidine:sugar N(pai)-phosphotransferase, EC 2.7.1.69
   Maltose + Protein N-pros-phosphohistidine <=> maltose-6-phosphate + Protein histidine  (cytosol)
   Genes: stra:ATM98_04770

3. R06212, EC 2.7.1.69
   Sucrose + Protein N-pros-phosphohistidine <=> 6-Phosphosucrose + Protein histidine  (cytosol)
   Genes: stra:ATM98_05105

4. Beta-Fructofuranosidase, EC 3.2.1.26
   6-Phosphosucrose + H2O <=> D-glucose-6-phosphate + D-Fructose  (cytosol)
   Genes: stra:ATM98_05110

5. Isomaltose 6-alpha-D-glucanohydrolase, EC 3.2.1.10
   Brachiose + H2O <=> beta-D-Glucose + ALPHA-D-GLUCOSE  (cytosol)
   Genes: stra:ATM98_05690 or cbe:Cbei_0735

6. Cellobiose Glucohydrolase, EC 3.2.1.21
   CELB + H2O <=> 2 beta-D-Glucose  (cytosol)
   Genes: now:GBF35_11770

7. R06088, EC 3.2.1.20, 3.2.1.26, 3.2.1.48
   H2O + Sucrose <=> FRUCTOSE + ALPHA-D-GLUCOSE  (cytosol)
   Genes: stra:ATM98_05110

8. Hexokinase, EC 2.7.1.1, 2.7.1.4
   ATP + FRUCTOSE <=> ADP + H+ + 6-O-phosphonato-beta-D-fructofuranose  (cytosol)
   Genes: stra:ATM98_05100

9. D-Glucoside glucohydrolase, EC 3.2.1.21
   D-Glucoside + H2O <=> ROH + D-Glucose  (cytosol)
   Genes: now:GBF35_11770

10. UDP glucuronic epimerase, EC 5.1.3.6
   UDPglucuronate <=> UDPgalacturonate  (cytosol)
   Genes: deo:CAY53_10930

11. Adenosine Diphosphate Glucose Pyrophosphorylase, EC 2.7.7.27
   ATP + Glucose-1-phosphate => ADPglucose + PPi  (cytosol)
   Genes: stra:ATM98_01115 or stra:ATM98_01120

Subsystem: Starch and sucrose metabolism